One subsystem of AGORA2 Escherichia coli P0301867 13, a genome-scale metabolic model of Escherichia coli P0301867 13, version 2.01: 127 reactions and 12 genes.

reaction | equation | compartment | EC | gene rule | PMID
2-methylpropionyl-ACPmalonyl-[acyl-carrier-protein] C-acyltransferase (decarboxylating) | 2-methylpropionyl-ACP,isobutyryl-ACP + H+ + Malonyl-[acyl-carrier protein] => 4-methyl-3-oxo-pentanoyl-ACP + acyl carrier protein + CO2 | cytosol | 2.3.1.41 | ECP030186713_RS06705 and ECP030186713_RS06685 | -
4-methyl-3-oxo-pentanoyl-ACPNADP+ oxidoreductase | 4-methyl-3-oxo-pentanoyl-ACP + H+ + NADPH <=> 4-methyl-3-hydroxy-pentanoyl-ACP + NADP+ | cytosol | 1.1.1.100 | ECP030186713_RS06695 or ECP030186713_RS00275 or ECP030186713_RS24325 | -
3-methylbutanoyl-ACPmalonyl-[acyl-carrier-protein] C-acyltransferase (decarboxylating) | 3-methylbutanoyl-ACP,isovaleryl-ACP + H+ + Malonyl-[acyl-carrier protein] => 5-methyl-3-oxo-hexanoyl-ACP + acyl carrier protein + CO2 | cytosol | 2.3.1.41 | ECP030186713_RS06685 and ECP030186713_RS06705 | -
5-methyl-3-oxo-hexanoyl-ACPNADP+ oxidoreductase | 5-methyl-3-oxo-hexanoyl-ACP + H+ + NADPH <=> 5-methyl-3-hydroxy-hexanoyl-ACP + NADP+ | cytosol | 1.1.1.100 | ECP030186713_RS24325 or ECP030186713_RS00275 or ECP030186713_RS06695 | -
5-methyl-3-hydroxy-hexanoyl-ACP hydro-lyase | 5-methyl-3-hydroxy-hexanoyl-ACP => 5-methyl-trans-hex-2-enoyl-ACP + H2O | cytosol | 4.2.1.59 | - | -
5-methyl-trans-hex-2-enoyl-ACPNAD+ oxidoreductase (A-specific) | 5-methyl-trans-hex-2-enoyl-ACP + H+ + NADH => 5-methyl-hexanoyl-ACP + NAD+ | cytosol | 1.3.1.9 | ECP030186713_RS07810 | -
5-methyl-hexanoyl-ACPmalonyl-[acyl-carrier-protein] C-acyltransferase (decarboxylating) | 5-methyl-hexanoyl-ACP + H+ + Malonyl-[acyl-carrier protein] => 7-methyl-3-oxo-octanoyl-ACP + acyl carrier protein + CO2 | cytosol | 2.3.1.41 | ECP030186713_RS06705 and ECP030186713_RS06685 | -
7-methyl-3-oxo-octanoyl-ACPNADP+ oxidoreductase | 7-methyl-3-oxo-octanoyl-ACP + H+ + NADPH <=> 7-methyl-3-hydroxy-octanoyl-ACP + NADP+ | cytosol | 1.1.1.100 | ECP030186713_RS24325 or ECP030186713_RS00275 or ECP030186713_RS06695 | -
7-methyl-3-hydroxy-octanoyl-ACP hydro-lyase | 7-methyl-3-hydroxy-octanoyl-ACP => 7-methyl-trans-oct-2-enoyl-ACP + H2O | cytosol | 4.2.1.59 | - | -
7-methyl-trans-oct-2-enoyl-ACPNAD+ oxidoreductase (A-specific) | 7-methyl-trans-oct-2-enoyl-ACP + H+ + NADH => 7-methyl-octanoyl-ACP + NAD+ | cytosol | 1.3.1.9 | ECP030186713_RS07810 | -
7-methyl-octanoyl-ACPmalonyl-[acyl-carrier-protein] C-acyltransferase (decarboxylating) | 7-methyl-octanoyl-ACP + H+ + Malonyl-[acyl-carrier protein] => 9-methyl-3-oxo-decanoyl-ACP + acyl carrier protein + CO2 | cytosol | 2.3.1.41 | ECP030186713_RS06705 and ECP030186713_RS06685 | -
9-methyl-3-oxo-decanoyl-ACPNADP+ oxidoreductase | 9-methyl-3-oxo-decanoyl-ACP + H+ + NADPH <=> 9-methyl-3-hydroxy-decanoyl-ACP + NADP+ | cytosol | 1.1.1.100 | ECP030186713_RS06695 or ECP030186713_RS00275 or ECP030186713_RS24325 | -
9-methyl-3-hydroxy-decanoyl-ACP hydro-lyase | 9-methyl-3-hydroxy-decanoyl-ACP => 9-methyl-trans-dec-2-enoyl-ACP + H2O | cytosol | 4.2.1.59 | - | -
9-methyl-trans-dec-2-enoyl-ACPNAD+ oxidoreductase (A-specific) | 9-methyl-trans-dec-2-enoyl-ACP + H+ + NADH => 9-methyl-decanoyl-ACP + NAD+ | cytosol | 1.3.1.9 | ECP030186713_RS07810 | -
9-methyl-decanoyl-ACPmalonyl-[acyl-carrier-protein] C-acyltransferase (decarboxylating) | 9-methyl-decanoyl-ACP + H+ + Malonyl-[acyl-carrier protein] => 11-methyl-3-oxo-dodecanoyl-ACP + acyl carrier protein + CO2 | cytosol | 2.3.1.41 | ECP030186713_RS06685 and ECP030186713_RS06705 | -
11-methyl-3-oxo-dodecanoyl-ACPNADP+ oxidoreductase | 11-methyl-3-oxo-dodecanoyl-ACP + H+ + NADPH <=> 11-methyl-3-hydroxy-dodecanoyl-ACP + NADP+ | cytosol | 1.1.1.100 | ECP030186713_RS06695 or ECP030186713_RS00275 or ECP030186713_RS24325 | -
11-methyl-3-hydroxy-dodecanoyl-ACP hydro-lyase | 11-methyl-3-hydroxy-dodecanoyl-ACP => 11-methyl-trans-dodec-2-enoyl-ACP + H2O | cytosol | 4.2.1.59 | - | -
11-methyl-trans-dodec-2-enoyl-ACPNAD+ oxidoreductase (A-specific) | 11-methyl-trans-dodec-2-enoyl-ACP + H+ + NADH => 11-methyl-dodecanoyl-ACP + NAD+ | cytosol | 1.3.1.9 | ECP030186713_RS07810 | -
11-methyl-dodecanoyl-ACPmalonyl-[acyl-carrier-protein] C-acyltransferase (decarboxylating) | 11-methyl-dodecanoyl-ACP + H+ + Malonyl-[acyl-carrier protein] => 13-methyl-3-oxo-tetra-decanoyl-ACP + acyl carrier protein + CO2 | cytosol | 2.3.1.41 | ECP030186713_RS06705 and ECP030186713_RS06685 | -
13-methyl-3-oxo-tetra-decanoyl-ACPNADP+ oxidoreductase | 13-methyl-3-oxo-tetra-decanoyl-ACP + H+ + NADPH <=> 13-methyl-3-hydroxy-tetra-decanoyl-ACP + NADP+ | cytosol | 1.1.1.100 | ECP030186713_RS24325 or ECP030186713_RS00275 or ECP030186713_RS06695 | -
13-methyl-3-hydroxy-tetra-decanoyl-ACP hydro-lyase | 13-methyl-3-hydroxy-tetra-decanoyl-ACP => 13-methyl-trans-tetra-dec-2-enoyl-ACP + H2O | cytosol | 4.2.1.59 | - | -
13-methyl-trans-tetra-dec-2-enoyl-ACPNAD+ oxidoreductase (A-specific) | 13-methyl-trans-tetra-dec-2-enoyl-ACP + H+ + NADH => 13-methyl-tetra-decanoyl-ACP + NAD+ | cytosol | 1.3.1.9 | ECP030186713_RS07810 | -
13-methyl-tetra-decanoyl-ACPmalonyl-[acyl-carrier-protein] C-acyltransferase (decarboxylating) | 13-methyl-tetra-decanoyl-ACP + H+ + Malonyl-[acyl-carrier protein] => 15-methyl-3-oxo-hexa-decanoyl-ACP + acyl carrier protein + CO2 | cytosol | 2.3.1.41 | ECP030186713_RS06705 and ECP030186713_RS06685 | -
15-methyl-3-oxo-hexa-decanoyl-ACPNADP+ oxidoreductase | 15-methyl-3-oxo-hexa-decanoyl-ACP + H+ + NADPH <=> 15-methyl-3-hydroxy-hexa-decanoyl-ACP + NADP+ | cytosol | 1.1.1.100 | ECP030186713_RS06695 or ECP030186713_RS24325 or ECP030186713_RS00275 | -
15-methyl-3-hydroxy-hexa-decanoyl-ACP hydro-lyase | 15-methyl-3-hydroxy-hexa-decanoyl-ACP => 15-methyl-trans-hexa-dec-2-enoyl-ACP + H2O | cytosol | 4.2.1.59 | - | -
15-methyl-trans-hexa-dec-2-enoyl-ACPNAD+ oxidoreductase (A-specific) | 15-methyl-trans-hexa-dec-2-enoyl-ACP + H+ + NADH => 15-methyl-hexa-decanoyl-ACP + NAD+ | cytosol | 1.3.1.9 | ECP030186713_RS07810 | -
4-methyl-3-oxo-hexanoyl-ACPmalonyl-[acyl-carrier-protein] C-acyltransferase (decarboxylating) | 2-methylbutanoyl-ACP,2-methylbutyryl-ACP + H+ + Malonyl-[acyl-carrier protein] => 4-methyl-3-oxo-hexanoyl-ACP + acyl carrier protein + CO2 | cytosol | 2.3.1.41 | ECP030186713_RS06705 and ECP030186713_RS06685 | -
4-methyl-3-oxo-hexanoyl-ACPNADP+ oxidoreductase | 4-methyl-3-oxo-hexanoyl-ACP + H+ + NADPH <=> 4-methyl-3-hydroxy-hexanoyl-ACP + NADP+ | cytosol | 1.1.1.100 | ECP030186713_RS24325 or ECP030186713_RS00275 or ECP030186713_RS06695 | -
4-methyl-3-hydroxy-hexanoyl-ACP hydro-lyase | 4-methyl-3-hydroxy-hexanoyl-ACP => 4-methyl-trans-hex-2-enoyl-ACP + H2O | cytosol | 4.2.1.59 | - | -
4-methyl-trans-hex-2-enoyl-ACPNAD+ oxidoreductase (A-specific) | 4-methyl-trans-hex-2-enoyl-ACP + H+ + NADH => 4-methyl-hexanoyl-ACP + NAD+ | cytosol | 1.3.1.9 | ECP030186713_RS07810 | -
4-methyl-hexanoyl-ACPmalonyl-[acyl-carrier-protein] C-acyltransferase (decarboxylating) | 4-methyl-hexanoyl-ACP + H+ + Malonyl-[acyl-carrier protein] => 6-methyl-3-oxo-octanoyl-ACP + acyl carrier protein + CO2 | cytosol | 2.3.1.41 | ECP030186713_RS06685 and ECP030186713_RS06705 | -
6-methyl-3-oxo-octanoyl-ACPNADP+ oxidoreductase | 6-methyl-3-oxo-octanoyl-ACP + H+ + NADPH <=> 6-methyl-3-hydroxy-octanoyl-ACP + NADP+ | cytosol | 1.1.1.100 | ECP030186713_RS24325 or ECP030186713_RS00275 or ECP030186713_RS06695 | -
6-methyl-3-hydroxy-octanoyl-ACP hydro-lyase | 6-methyl-3-hydroxy-octanoyl-ACP => 6-methyl-trans-oct-2-enoyl-ACP + H2O | cytosol | 4.2.1.59 | - | -
6-methyl-trans-oct-2-enoyl-ACPNAD+ oxidoreductase (A-specific) | 6-methyl-trans-oct-2-enoyl-ACP + H+ + NADH => 6-methyl-octanoyl-ACP + NAD+ | cytosol | 1.3.1.9 | ECP030186713_RS07810 | -
6-methyl-octanoyl-ACPmalonyl-[acyl-carrier-protein] C-acyltransferase (decarboxylating) | 6-methyl-octanoyl-ACP + H+ + Malonyl-[acyl-carrier protein] => 8-methyl-3-oxo-decanoyl-ACP + acyl carrier protein + CO2 | cytosol | 2.3.1.41 | ECP030186713_RS06685 and ECP030186713_RS06705 | -
8-methyl-3-oxo-decanoyl-ACPNADP+ oxidoreductase | 8-methyl-3-oxo-decanoyl-ACP + H+ + NADPH <=> 8-methyl-3-hydroxy-decanoyl-ACP + NADP+ | cytosol | 1.1.1.100 | ECP030186713_RS24325 or ECP030186713_RS00275 or ECP030186713_RS06695 | -
8-methyl-3-hydroxy-decanoyl-ACP hydro-lyase | 8-methyl-3-hydroxy-decanoyl-ACP => 8-methyl-trans-dec-2-enoyl-ACP + H2O | cytosol | 4.2.1.59 | - | -
8-methyl-trans-dec-2-enoyl-ACPNAD+ oxidoreductase (A-specific) | 8-methyl-trans-dec-2-enoyl-ACP + H+ + NADH => 8-methyl-decanoyl-ACP + NAD+ | cytosol | 1.3.1.9 | ECP030186713_RS07810 | -
8-methyl-decanoyl-ACPmalonyl-[acyl-carrier-protein] C-acyltransferase (decarboxylating) | 8-methyl-decanoyl-ACP + H+ + Malonyl-[acyl-carrier protein] => 10-methyl-3-oxo-dodecanoyl-ACP + acyl carrier protein + CO2 | cytosol | 2.3.1.41 | ECP030186713_RS06685 and ECP030186713_RS06705 | -
10-methyl-3-oxo-dodecanoyl-ACPNADP+ oxidoreductase | 10-methyl-3-oxo-dodecanoyl-ACP + H+ + NADPH <=> 10-methyl-3-hydroxy-dodecanoyl-ACP + NADP+ | cytosol | 1.1.1.100 | ECP030186713_RS06695 or ECP030186713_RS24325 or ECP030186713_RS00275 | -
10-methyl-3-hydroxy-dodecanoyl-ACP hydro-lyase | 10-methyl-3-hydroxy-dodecanoyl-ACP => 10-methyl-trans-dodec-2-enoyl-ACP + H2O | cytosol | 4.2.1.59 | - | -
10-methyl-trans-dodec-2-enoyl-ACPNAD+ oxidoreductase (A-specific) | 10-methyl-trans-dodec-2-enoyl-ACP + H+ + NADH => 10-methyl-dodecanoyl-ACP + NAD+ | cytosol | 1.3.1.9 | ECP030186713_RS07810 | -
10-methyl-dodecanoyl-ACPmalonyl-[acyl-carrier-protein] C-acyltransferase (decarboxylating) | 10-methyl-dodecanoyl-ACP + H+ + Malonyl-[acyl-carrier protein] => 12-methyl-3-oxo-tetra-decanoyl-ACP + acyl carrier protein + CO2 | cytosol | 2.3.1.41 | ECP030186713_RS06685 and ECP030186713_RS06705 | -
12-methyl-3-oxo-tetra-decanoyl-ACPNADP+ oxidoreductase | 12-methyl-3-oxo-tetra-decanoyl-ACP + H+ + NADPH <=> 12-methyl-3-hydroxy-tetra-decanoyl-ACP + NADP+ | cytosol | 1.1.1.100 | ECP030186713_RS06695 or ECP030186713_RS24325 or ECP030186713_RS00275 | -
12-methyl-3-hydroxy-tetra-decanoyl-ACP hydro-lyase | 12-methyl-3-hydroxy-tetra-decanoyl-ACP => 12-methyl-trans-tetra-dec-2-enoyl-ACP + H2O | cytosol | 4.2.1.59 | - | -
12-methyl-trans-tetra-dec-2-enoyl-ACPNAD+ oxidoreductase (A-specific) | 12-methyl-trans-tetra-dec-2-enoyl-ACP + H+ + NADH => 12-methyl-tetra-decanoyl-ACP + NAD+ | cytosol | 1.3.1.9 | ECP030186713_RS07810 | -
12-methyl-tetra-decanoyl-ACPmalonyl-[acyl-carrier-protein] C-acyltransferase (decarboxylating) | 12-methyl-tetra-decanoyl-ACP + H+ + Malonyl-[acyl-carrier protein] => 14-methyl-3-oxo-hexa-decanoyl-ACP + acyl carrier protein + CO2 | cytosol | 2.3.1.41 | ECP030186713_RS06705 and ECP030186713_RS06685 | -
14-methyl-3-oxo-hexa-decanoyl-ACPNADP+ oxidoreductase | 14-methyl-3-oxo-hexa-decanoyl-ACP + H+ + NADPH <=> 14-methyl-3-hydroxy-hexa-decanoyl-ACP + NADP+ | cytosol | 1.1.1.100 | ECP030186713_RS06695 or ECP030186713_RS00275 or ECP030186713_RS24325 | -
14-methyl-3-hydroxy-hexa-decanoyl-ACP hydro-lyase | 14-methyl-3-hydroxy-hexa-decanoyl-ACP => 14-methyl-trans-hexa-dec-2-enoyl-ACP + H2O | cytosol | 4.2.1.59 | - | -
14-methyl-trans-hexa-dec-2-enoyl-ACPNAD+ oxidoreductase (A-specific) | 14-methyl-trans-hexa-dec-2-enoyl-ACP + H+ + NADH => 14-methyl-hexa-decanoyl-ACP + NAD+ | cytosol | 1.3.1.9 | ECP030186713_RS07810 | -
10-methyl-trans-undec-2-enoyl-ACPNAD+ oxidoreductase (A-specific) | 10-methyl-trans-undec-2-enoyl-ACP + H+ + NADH => 10-methyl-undecanoyl-ACP + NAD+ | cytosol | 1.3.1.9 | ECP030186713_RS07810 | -
10-methyl-undecanoyl-ACPmalonyl-[acyl-carrier-protein] C-acyltransferase (decarboxylating) | 10-methyl-undecanoyl-ACP + H+ + Malonyl-[acyl-carrier protein] => 12-methyl-3-oxo-tridecanoyl-ACP + acyl carrier protein + CO2 | cytosol | 2.3.1.41 | ECP030186713_RS06685 and ECP030186713_RS06705 | -
12-methyl-3-oxo-tridecanoyl-ACPNADP+ oxidoreductase | 12-methyl-3-oxo-tridecanoyl-ACP + H+ + NADPH <=> 12-methyl-3-hydroxy-tridecanoyl-ACP + NADP+ | cytosol | 1.1.1.100 | ECP030186713_RS24325 or ECP030186713_RS00275 or ECP030186713_RS06695 | -
12-methyl-trans-tridec-2-enoyl-ACPNAD+ oxidoreductase (A-specific) | 12-methyl-trans-tridec-2-enoyl-ACP + H+ + NADH => 12-methyl-tridecanoyl-ACP + NAD+ | cytosol | 1.3.1.9 | ECP030186713_RS07810 | -
12-methyl-tridecanoyl-ACPmalonyl-[acyl-carrier-protein] C-acyltransferase (decarboxylating) | 12-methyl-tridecanoyl-ACP + H+ + Malonyl-[acyl-carrier protein] => 14-methyl-3-oxo-pentadecanoyl-ACP + acyl carrier protein + CO2 | cytosol | 2.3.1.41 | ECP030186713_RS06685 and ECP030186713_RS06705 | -
14-methyl-3-oxo-pentadecanoyl-ACPNADP+ oxidoreductase | 14-methyl-3-oxo-pentadecanoyl-ACP + H+ + NADPH <=> 14-methyl-3-hydroxy-pentadecanoyl-ACP + NADP+ | cytosol | 1.1.1.100 | ECP030186713_RS06695 or ECP030186713_RS24325 or ECP030186713_RS00275 | -
14-methyl-trans-pentadec-2-enoyl-ACPNAD+ oxidoreductase (A-specific) | 14-methyl-trans-pentadec-2-enoyl-ACP + H+ + NADH => 14-methyl-pentadecanoyl-ACP + NAD+ | cytosol | 1.3.1.9 | ECP030186713_RS07810 | -
4-methyl-trans-pent-2-enoyl-ACPNAD+ oxidoreductase (A-specific) | 4-methyl-trans-pent-2-enoyl-ACP + H+ + NADH => 4-methyl-pentanoyl-ACP + NAD+ | cytosol | 1.3.1.9 | ECP030186713_RS07810 | -
4-methyl-pentanoyl-ACPmalonyl-[acyl-carrier-protein] C-acyltransferase (decarboxylating) | 4-methyl-pentanoyl-ACP + H+ + Malonyl-[acyl-carrier protein] => 6-methyl-3-oxo-heptanoyl-ACP + acyl carrier protein + CO2 | cytosol | 2.3.1.41 | ECP030186713_RS06705 and ECP030186713_RS06685 | -
6-methyl-3-oxo-heptanoyl-ACPNADP+ oxidoreductase | 6-methyl-3-oxo-heptanoyl-ACP + H+ + NADPH <=> 6-methyl-3-hydroxy-heptanoyl-ACP + NADP+ | cytosol | 1.1.1.100 | ECP030186713_RS06695 or ECP030186713_RS00275 or ECP030186713_RS24325 | -
6-methyl-trans-hept-2-enoyl-ACPNAD+ oxidoreductase (A-specific) | 6-methyl-trans-hept-2-enoyl-ACP + H+ + NADH => 6-methyl-heptanoyl-ACP + NAD+ | cytosol | 1.3.1.9 | ECP030186713_RS07810 | -
6-methyl-heptanoyl-ACPmalonyl-[acyl-carrier-protein] C-acyltransferase (decarboxylating) | 6-methyl-heptanoyl-ACP + H+ + Malonyl-[acyl-carrier protein] => 8-methyl-3-oxo-nonanoyl-ACP + acyl carrier protein + CO2 | cytosol | 2.3.1.41 | ECP030186713_RS06685 and ECP030186713_RS06705 | -
8-methyl-3-oxo-nonanoyl-ACPNADP+ oxidoreductase | 8-methyl-3-oxo-nonanoyl-ACP + H+ + NADPH <=> 8-methyl-3-hydroxy-nonanoyl-ACP + NADP+ | cytosol | 1.1.1.100 | ECP030186713_RS00275 or ECP030186713_RS24325 or ECP030186713_RS06695 | -
8-methyl-trans-non-2-enoyl-ACPNAD+ oxidoreductase (A-specific) | 8-methyl-trans-non-2-enoyl-ACP + H+ + NADH => 8-methyl-nonanoyl-ACP + NAD+ | cytosol | 1.3.1.9 | ECP030186713_RS07810 | -
8-methyl-nonanoyl-ACPmalonyl-[acyl-carrier-protein] C-acyltransferase (decarboxylating) | 8-methyl-nonanoyl-ACP + H+ + Malonyl-[acyl-carrier protein] => 10-methyl-3-oxo-undecanoyl-ACP + acyl carrier protein + CO2 | cytosol | 2.3.1.41 | ECP030186713_RS06705 and ECP030186713_RS06685 | -
10-methyl-3-oxo-undecanoyl-ACPNADP+ oxidoreductase | 10-methyl-3-oxo-undecanoyl-ACP + H+ + NADPH <=> 10-methyl-3-hydroxy-undecanoyl-ACP + NADP+ | cytosol | 1.1.1.100 | ECP030186713_RS24325 or ECP030186713_RS00275 or ECP030186713_RS06695 | -
3-hydroxyacyl-CoA dehydratase (3-hydroxyisobutyryl-CoA) | 2-Methylprop-2-enoyl-CoA + H2O => (S)-3-Hydroxyisobutyryl-CoA | cytosol | 4.2.1.17 | ECP030186713_RS22050 or ECP030186713_RS13385 | -
3-hydroxyacyl-CoA ((R)-3-hydroxybutanoyl-CoA) | (R)-3-hydroxybutanoyl-CoA(4-) <=> crotonoyl-CoA(4-) + H2O | cytosol | 4.2.1.55 | ECP030186713_RS24315 | -
3-hydroxyacyl-CoA dehydratase (3-hydroxybutanoyl-CoA) | (S)-3-hydroxybutanoyl-CoA(4-) <=> crotonoyl-CoA(4-) + H2O | cytosol | 4.2.1.17 | ECP030186713_RS13385 or ECP030186713_RS22050 | -
2-Methylprop-2-enoyl-CoA (2-Methylbut-2-enoyl-CoA) | 2-methylcrotonoyl-CoA(4-) + H2O <=> (2S,3S)-3-hydroxy-2-methylbutanoyl-CoA(4-) | cytosol | 4.2.1.17 | ECP030186713_RS13385 or ECP030186713_RS22050 | -
3-hydroxyacyl-CoA dehydrogenase (2-Methylacetoacetyl-CoA) | (2S,3S)-3-hydroxy-2-methylbutanoyl-CoA(4-) + NAD+ <=> 2-methylacetoacetyl-CoA(4-) + H+ + NADH | cytosol | 1.1.1.35 | (ECP030186713_RS13385 or ECP030186713_RS22050) and unknown gene | -
Fatty-Acid- Coenzyme A Ligase (Tetradecanoate) | ATP + CoA + tetradecanoate (n-C14:0) => AMP + Diphosphate + Tetradecanoyl-CoA (n-C14:0CoA) | cytosol | 6.2.1.3 | ECP030186713_RS10490 or ECP030186713_RS16745 | -
C160 Fatty Acid Activation | ATP + CoA + Hexadecanoate (n-C16:0) => AMP + Palmitoyl-CoA (n-C16:0CoA) + Diphosphate | cytosol | 6.2.1.3 | ECP030186713_RS10490 or ECP030186713_RS16745 | -
Fatty-Acid- Coenzyme A Ligase (Hexadecenoate) | ATP + CoA + Hexadecenoate (n-C16:1) <=> AMP + Hexadecenoyl-CoA (n-C16:1CoA) + Diphosphate | cytosol | - | ECP030186713_RS16745 or ECP030186713_RS10490 | -
C180 Fatty Acid Activation | ATP + CoA + octadecanoate (n-C18:0) => AMP + Diphosphate + Stearoyl-CoA (n-C18:0CoA) | cytosol | 6.2.1.3 | ECP030186713_RS10490 or ECP030186713_RS16745 | -
C181 Fatty Acid Activation | ATP + CoA + octadecenoate (n-C18:1) => AMP + Octadecenoyl-CoA (n-C18:1CoA) + Diphosphate | cytosol | 6.2.1.3 | ECP030186713_RS16745 or ECP030186713_RS10490 | -
fatty-acid--CoA ligase (ANTEISO15) | ATP + CoA + Fatty acid (Anteiso-C15:0) <=> fa4coa,Anteiso-C15:0 CoA Anteisopentadecanoyl-CoA + AMP + Diphosphate | cytosol | 6.2.1.3 | ECP030186713_RS10490 or ECP030186713_RS16745 | -
fatty-acid--CoA ligase (ANTEISO17) | ATP + CoA + Fatty acid (Anteiso-C17:0) <=> fa12coa,Anteiso-C17:0 CoA Anteisoheptadecanoyl-CoA + AMP + Diphosphate | cytosol | 6.2.1.3 | ECP030186713_RS10490 or ECP030186713_RS16745 | -
fatty-acid--CoA ligase (ISO14) | ATP + CoA + Fatty acid (Iso-C14:0) <=> AMP + fa1coa,Iso-C14:0 CoA Isotetradecanoyl-CoA + Diphosphate | cytosol | 6.2.1.3 | ECP030186713_RS10490 or ECP030186713_RS16745 | -
fatty-acid--CoA ligase (ISO15) | ATP + CoA + Fatty acid (Iso-C15:0) <=> AMP + fa3coa,Iso-C15:0 CoA Isopentadecanoyl-CoA + Diphosphate | cytosol | 6.2.1.3 | ECP030186713_RS10490 or ECP030186713_RS16745 | -
fatty-acid--CoA ligase (ISO16) | ATP + CoA + Fatty acid (iso-C16:0) <=> AMP + fa6coa,Iso-C16:0 CoA Isohexadecanoyl-CoA + Diphosphate | cytosol | 6.2.1.3 | ECP030186713_RS16745 or ECP030186713_RS10490 | -
fatty-acid--CoA ligase (ISO17) | ATP + CoA + Fatty acid (Iso-C17:0) <=> AMP + fa11coa, Iso-C17:0 CoA Isoheptadecanoyl-CoA + Diphosphate | cytosol | 6.2.1.3 | ECP030186713_RS10490 or ECP030186713_RS16745 | -
3-hydroxyacyl-CoA dehydrogenase (acetoacetyl-CoA) | Acetoacetyl-CoA + H+ + NADH <=> (S)-3-hydroxybutanoyl-CoA(4-) + NAD+ | cytosol | 1.1.1.35 | unknown gene and (ECP030186713_RS22050 or ECP030186713_RS13385) | -
3-hydroxyacyl-CoA dehydrogenase (3-oxohexanoyl-CoA) | 3-Oxohexanoyl-CoA + H+ + NADH <=> (S)-3-Hydroxyhexanoyl-CoA + NAD+ | cytosol | 1.1.1.35 | (ECP030186713_RS13385 or ECP030186713_RS22050) and unknown gene | -
3-hydroxyacyl-CoA dehydrogenase (3-oxooctanoyl-CoA) | 3-Oxooctanoyl-CoA + H+ + NADH <=> (S)-3-Hydroxyoctanoyl-CoA + NAD+ | cytosol | 1.1.1.35 | unknown gene and (ECP030186713_RS13385 or ECP030186713_RS22050) | -
3-hydroxyacyl-CoA dehydratase (3-hydroxyoctanoyl-CoA) | (S)-3-Hydroxyoctanoyl-CoA <=> H2O + trans-Oct-2-enoyl-CoA | cytosol | 4.2.1.17 | ECP030186713_RS22050 or ECP030186713_RS13385 | -
3-hydroxyacyl-CoA dehydrogenase (3-oxodecanoyl-CoA) | 3-Oxodecanoyl-CoA + H+ + NADH <=> (S)-3-Hydroxydecanoyl-CoA + NAD+ | cytosol | 1.1.1.35 | (ECP030186713_RS22050 or ECP030186713_RS13385) and unknown gene | -
3-hydroxyacyl-CoA dehydratase (3-hydroxydecanoyl-CoA) | (S)-3-Hydroxydecanoyl-CoA <=> trans-Dec-2-enoyl-CoA + H2O | cytosol | 4.2.1.17 | ECP030186713_RS22050 or ECP030186713_RS13385 | -
3-hydroxyacyl-CoA dehydrogenase (3-oxododecanoyl-CoA) | 3-Oxododecanoyl-CoA + H+ + NADH <=> (S)-3-Hydroxydodecanoyl-CoA + NAD+ | cytosol | 1.1.1.35 | unknown gene and (ECP030186713_RS13385 or ECP030186713_RS22050) | -
3-hydroxyacyl-CoA dehydratase (3-hydroxydodecanoyl-CoA) | (S)-3-Hydroxydodecanoyl-CoA <=> trans-Dodec-2-enoyl-CoA + H2O | cytosol | 4.2.1.17 | ECP030186713_RS13385 or ECP030186713_RS22050 | -
3-hydroxyacyl-CoA dehydrogenase (3-oxotetradecanoyl-CoA) | 3-Oxotetradecanoyl-CoA + H+ + NADH <=> (S)-3-Hydroxytetradecanoyl-CoA + NAD+ | cytosol | 1.1.1.35 | (ECP030186713_RS13385 or ECP030186713_RS22050) and unknown gene | -
3-hydroxyacyl-CoA dehydratase (3-hydroxytetradecanoyl-CoA) | (S)-3-Hydroxytetradecanoyl-CoA <=> H2O + trans-Tetradec-2-enoyl-CoA | cytosol | 4.2.1.17 | ECP030186713_RS22050 or ECP030186713_RS13385 | -
3-hydroxyacyl-CoA dehydrogenase (3-oxohexadecanoyl-CoA) | 3-oxopalmitoyl-CoA(4-) + H+ + NADH <=> (S)-3-Hydroxyhexadecanoyl-CoA + NAD+ | cytosol | 1.1.1.35 | unknown gene and (ECP030186713_RS13385 or ECP030186713_RS22050) | -
3-hydroxyacyl-CoA dehydratase (3-hydroxyhexadecanoyl-CoA) | (S)-3-Hydroxyhexadecanoyl-CoA <=> H2O + trans-Hexadec-2-enoyl-CoA | cytosol | 4.2.1.17 | ECP030186713_RS13385 or ECP030186713_RS22050 | -
3-hydroxyadipyl-CoA dehydrogenase (NADH) | (3S)-3-Hydroxyadipyl-CoA + NAD+ => H+ + NADH + 3-Oxoadipyl-CoA | cytosol | 1.1.1.35 | unknown gene and (ECP030186713_RS13385 or ECP030186713_RS22050) | -
beta-ketoacyl-ACP synthase | Acetyl-ACP + H+ + Malonyl-[acyl-carrier protein] => acyl carrier protein + Acetoacetyl-ACP + CO2 | cytosol | 2.3.1.41 | (ECP030186713_RS06705 and ECP030186713_RS06685) or ECP030186713_RS13300 | -
3-oxoacyl-[acyl-carrier-protein] reductase (n-C4:0) | Acetoacetyl-ACP + H+ + NADPH <=> (3R)-3-Hydroxyacyl-[acyl-carrier protein] + NADP+ | cytosol | 1.1.1.100 | ECP030186713_RS24325 or ECP030186713_RS00275 or ECP030186713_RS06695 | -
3-hydroxyacyl-[acyl-carrier-protein] dehydratase (n-C4:0) | (3R)-3-Hydroxyacyl-[acyl-carrier protein] => But-2-enoyl-[acyl-carrier protein] + H2O | cytosol | 4.2.1.59 | - | -
enoyl-[acyl-carrier-protein] reductase (NADH) (n-C4:0) | But-2-enoyl-[acyl-carrier protein] + H+ + NADH => Butyryl-ACP (n-C4:0ACP) + NAD+ | cytosol | 1.3.1.9 | ECP030186713_RS07810 | -
3-oxoacyl-[acyl-carrier-protein] synthase (n-C6:0) | Butyryl-ACP (n-C4:0ACP) + H+ + Malonyl-[acyl-carrier protein] => 3-Oxohexanoyl-[acyl-carrier protein] + acyl carrier protein + CO2 | cytosol | 2.3.1.41 | (ECP030186713_RS06705 and ECP030186713_RS06685) or ECP030186713_RS13300 | -
3-oxoacyl-[acyl-carrier-protein] reductase (n-C6:0) | 3-Oxohexanoyl-[acyl-carrier protein] + H+ + NADPH <=> (R)-3-Hydroxyhexanoyl-[acyl-carrier protein] + NADP+ | cytosol | 1.1.1.100 | ECP030186713_RS06695 or ECP030186713_RS00275 or ECP030186713_RS24325 | -
3-hydroxyacyl-[acyl-carrier-protein] dehydratase (n-C6:0) | (R)-3-Hydroxyhexanoyl-[acyl-carrier protein] => H2O + trans-Hex-2-enoyl-[acyl-carrier protein] | cytosol | 4.2.1.59 | - | -
enoyl-[acyl-carrier-protein] reductase (NADH) (n-C6:0) | H+ + NADH + trans-Hex-2-enoyl-[acyl-carrier protein] => Hexanoyl-ACP (n-C6:0ACP) + NAD+ | cytosol | 1.3.1.9 | ECP030186713_RS07810 | -
3-oxoacyl-[acyl-carrier-protein] synthase (n-C8:0) | H+ + Hexanoyl-ACP (n-C6:0ACP) + Malonyl-[acyl-carrier protein] => 3-Oxooctanoyl-[acyl-carrier protein] + acyl carrier protein + CO2 | cytosol | 2.3.1.41 | (ECP030186713_RS06685 and ECP030186713_RS06705) or ECP030186713_RS13300 | -
3-oxoacyl-[acyl-carrier-protein] reductase (n-C8:0) | 3-Oxooctanoyl-[acyl-carrier protein] + H+ + NADPH <=> (R)-3-Hydroxyoctanoyl-[acyl-carrier protein] + NADP+ | cytosol | 1.1.1.100 | ECP030186713_RS00275 or ECP030186713_RS24325 or ECP030186713_RS06695 | -
3-hydroxyacyl-[acyl-carrier-protein] dehydratase (n-C8:0) | (R)-3-Hydroxyoctanoyl-[acyl-carrier protein] => H2O + trans-Oct-2-enoyl-[acyl-carrier protein] | cytosol | 4.2.1.59 | - | -
enoyl-[acyl-carrier-protein] reductase (NADH) (n-C8:0) | H+ + NADH + trans-Oct-2-enoyl-[acyl-carrier protein] => NAD+ + Octanoyl-ACP (n-C8:0ACP) | cytosol | 1.3.1.9 | ECP030186713_RS07810 | -
3-oxoacyl-[acyl-carrier-protein] synthase (n-C10:0) | H+ + Malonyl-[acyl-carrier protein] + Octanoyl-ACP (n-C8:0ACP) => 3-Oxodecanoyl-[acyl-carrier protein] + acyl carrier protein + CO2 | cytosol | 2.3.1.41 | (ECP030186713_RS06685 and ECP030186713_RS06705) or ECP030186713_RS13300 | -
3-oxoacyl-[acyl-carrier-protein] reductase (n-C10:0) | 3-Oxodecanoyl-[acyl-carrier protein] + H+ + NADPH <=> (R)-3-Hydroxydecanoyl-[acyl-carrier protein] + NADP+ | cytosol | 1.1.1.100 | ECP030186713_RS06695 or ECP030186713_RS00275 or ECP030186713_RS24325 | -
3-hydroxyacyl-[acyl-carrier-protein] dehydratase (n-C10:0) | (R)-3-Hydroxydecanoyl-[acyl-carrier protein] => H2O + trans-Dec-2-enoyl-[acyl-carrier protein] | cytosol | 4.2.1.59 | - | -
enoyl-[acyl-carrier-protein] reductase (NADH) (n-C10:0) | H+ + NADH + trans-Dec-2-enoyl-[acyl-carrier protein] => Decanoyl-ACP (n-C10:0ACP) + NAD+ | cytosol | 1.3.1.9 | ECP030186713_RS07810 | -
3-oxoacyl-[acyl-carrier-protein] synthase (n-C12:0) | Decanoyl-ACP (n-C10:0ACP) + H+ + Malonyl-[acyl-carrier protein] => 3-Oxododecanoyl-[acyl-carrier protein] + acyl carrier protein + CO2 | cytosol | 2.3.1.41 | (ECP030186713_RS06705 and ECP030186713_RS06685) or ECP030186713_RS13300 | -
3-oxoacyl-[acyl-carrier-protein] reductase (n-C12:0) | 3-Oxododecanoyl-[acyl-carrier protein] + H+ + NADPH <=> (R)-3-Hydroxydodecanoyl-[acyl-carrier protein] + NADP+ | cytosol | 1.1.1.100 | ECP030186713_RS06695 or ECP030186713_RS00275 or ECP030186713_RS24325 | -
3-hydroxyacyl-[acyl-carrier-protein] dehydratase (n-C12:0) | (R)-3-Hydroxydodecanoyl-[acyl-carrier protein] => H2O + trans-Dodec-2-enoyl-[acyl-carrier protein] | cytosol | 4.2.1.59 | - | -
enoyl-[acyl-carrier-protein] reductase (NADH) (n-C12:0) | H+ + NADH + trans-Dodec-2-enoyl-[acyl-carrier protein] => Dodecanoyl-ACP (n-C12:0ACP) + NAD+ | cytosol | 1.3.1.9 | ECP030186713_RS07810 | -
3-oxoacyl-[acyl-carrier-protein] synthase (n-C14:0) | Dodecanoyl-ACP (n-C12:0ACP) + H+ + Malonyl-[acyl-carrier protein] => 3-Oxotetradecanoyl-[acyl-carrier protein] + acyl carrier protein + CO2 | cytosol | 2.3.1.41 | (ECP030186713_RS06685 and ECP030186713_RS06705) or ECP030186713_RS13300 | -
3-oxoacyl-[acyl-carrier-protein] reductase (n-C14:0) | 3-Oxotetradecanoyl-[acyl-carrier protein] + H+ + NADPH <=> (R)-3-Hydroxytetradecanoyl-[acyl-carrier protein] + NADP+ | cytosol | 1.1.1.100 | ECP030186713_RS00275 or ECP030186713_RS24325 or ECP030186713_RS06695 | -
3-hydroxyacyl-[acyl-carrier-protein] dehydratase (n-C14:0) | (R)-3-Hydroxytetradecanoyl-[acyl-carrier protein] => H2O + trans-Tetradec-2-enoyl-[acyl-carrier protein] | cytosol | 4.2.1.59 | - | -
enoyl-[acyl-carrier-protein] reductase (NADH) (n-C14:0) | H+ + NADH + trans-Tetradec-2-enoyl-[acyl-carrier protein] => Myristoyl-ACP (n-C14:0ACP) + NAD+ | cytosol | 1.3.1.9 | ECP030186713_RS07810 | -
3-oxoacyl-[acyl-carrier-protein] synthase (n-C16:0) | H+ + Malonyl-[acyl-carrier protein] + Myristoyl-ACP (n-C14:0ACP) => 3-Oxohexadecanoyl-[acyl-carrier protein] + acyl carrier protein + CO2 | cytosol | 2.3.1.41 | (ECP030186713_RS06685 and ECP030186713_RS06705) or ECP030186713_RS13300 | -
3-oxoacyl-[acyl-carrier-protein] reductase (n-C16:0) | 3-Oxohexadecanoyl-[acyl-carrier protein] + H+ + NADPH <=> R-3-hydroxypalmitoyl-[acyl-carrier protein] + NADP+ | cytosol | 1.1.1.100 | ECP030186713_RS24325 or ECP030186713_RS00275 or ECP030186713_RS06695 | -
3-hydroxyacyl-[acyl-carrier-protein] dehydratase (n-C16:0) | R-3-hydroxypalmitoyl-[acyl-carrier protein] => H2O + trans-Hexadec-2-enoyl-[acyl-carrier protein] | cytosol | 4.2.1.59 | - | -
enoyl-[acyl-carrier-protein] reductase (NADH) (n-C16:0) | H+ + NADH + trans-Hexadec-2-enoyl-[acyl-carrier protein] => NAD+ + Palmitoyl-ACP (n-C16:0ACP) | cytosol | 1.3.1.9 | ECP030186713_RS07810 | -
3-oxoacyl-[acyl-carrier-protein] synthase (n-C18:0) | H+ + Malonyl-[acyl-carrier protein] + Palmitoyl-ACP (n-C16:0ACP) => 3-Oxooctadecanoyl-[acyl-carrier protein] + acyl carrier protein + CO2 | cytosol | 2.3.1.41 | ECP030186713_RS06705 and ECP030186713_RS06685 | -
3-oxoacyl-[acyl-carrier-protein] reductase (n-C18:0) | 3-Oxooctadecanoyl-[acyl-carrier protein] + H+ + NADPH <=> (R)-3-Hydroxyoctadecanoyl-[acyl-carrier protein] + NADP+ | cytosol | 1.1.1.100 | ECP030186713_RS24325 or ECP030186713_RS00275 or ECP030186713_RS06695 | -
3-hydroxyacyl-[acyl-carrier-protein] dehydratase (n-C18:0) | (R)-3-Hydroxyoctadecanoyl-[acyl-carrier protein] => H2O + trans-octadec-2-enoyl-[acyl-carrier protein] | cytosol | 4.2.1.59 | - | -
enoyl-[acyl-carrier-protein] reductase (NADH) (n-C18:0) | H+ + NADH + trans-octadec-2-enoyl-[acyl-carrier protein] => NAD+ + Octadecanoyl-ACP (n-C18:0ACP) | cytosol | 1.3.1.9 | ECP030186713_RS07810 | -

Subsystem: Fatty acid synthesis